AGORA2 Escherichia coli KTE226: genome-scale metabolic model of Escherichia coli KTE226 (version 2.01)
AGORA2 reconstructs the metabolism of human-associated microbes: drafts from KBase/ModelSEED refined with the DEMETER pipeline (Heinken et al. 2023, PMID 36658342).

The model has 3563 reactions, 3099 metabolites and 1433 genes. Metabolites by compartment: cytosol 1997, extracellular space 551, periplasm 551.

Subsystems (reactions, genes):
- Transport, periplasmatic: 1137, 0
- Exchange/demand reaction: 571, 113
- Glycerophospholipid metabolism: 205, 76
- Drug metabolism: 182, 4
- Fatty acid synthesis: 133, 15
- Nucleotide interconversion: 86, 76
- Arginine and proline metabolism: 47, 76
- Cell wall biosynthesis: 40, 37
- Reactions with no subsystem: 39, 18
- Glycolysis/gluconeogenesis: 38, 69
- Pyruvate metabolism: 34, 78
- Xenobiotics metabolism: 34, 40
- Valine, leucine, and isoleucine metabolism: 31, 40
- Lipopolysaccharide biosynthesis: 31, 34
- Pentose and glucuronate interconversions: 30, 60
- Pentose phosphate pathway: 30, 43
- Methionine and cysteine metabolism: 30, 43
- Folate metabolism: 29, 32
- Fructose and mannose metabolism: 29, 60
- Ubiquinone and other terpenoid-quinone biosynthesis: 28, 18
- Citric acid cycle: 26, 46
- Starch and sucrose metabolism: 26, 28
- Flavonoid, isoflavonoid, and polyphenol metabolism: 23, 21
- Glycine, serine, alanine, and threonine metabolism: 23, 42
- Pyrimidine synthesis: 23, 22
- Fatty acid oxidation: 22, 24
- Lysine metabolism: 21, 25
- Glyoxylate and dicarboxylate metabolism: 20, 41
- Vitamin B12 metabolism: 20, 13
- NAD metabolism: 20, 31
- Terpenoid backbone biosynthesis: 20, 17
- Phenylalanine metabolism: 20, 28
- Biotin metabolism: 19, 12
- Tryptophan metabolism: 18, 29
- Aminosugar metabolism: 18, 35
- Peptide metabolism: 18, 10
- Purine catabolism: 17, 28
- Pyrimidine catabolism: 16, 22
- Propanoate metabolism: 16, 31
- Miscellaneous: 16, 27
- Vitamin B2 metabolism: 16, 23
- Histidine metabolism: 16, 18
- Vitamin B6 metabolism: 15, 23
- Sulfur metabolism: 15, 23
- Thiamine metabolism: 15, 23
- Galactose metabolism: 15, 25
- CoA synthesis: 13, 11
- Purine synthesis: 13, 14
- Sphingolipid metabolism: 13, 8
- Glutathione metabolism: 12, 24
- Glutamate metabolism: 12, 20
- Alanine and aspartate metabolism: 12, 19
- Butanoate metabolism: 11, 13
- Inositol phosphate metabolism: 11, 10
- Tyrosine metabolism: 9, 21
- Heme synthesis: 9, 11
- Ascorbate and aldarate metabolism: 8, 11
- Beta-alanine metabolism: 8, 17
- Urea cycle: 8, 18
- Nucleotide sugar metabolism: 7, 16
- N-glycan degradation: 7, 8
- Bile acid metabolism: 6, 2
- Others: 6, 8
- Methane metabolism: 5, 6
- Plant polysaccharide degradation: 5, 4
- Cholesterol metabolism: 5, 5
- O-glycan degradation: 5, 3
- Unassigned: 5, 8
- Aminobenzoate degradation: 4, 6
- Nucleotide salvage pathway: 4, 6
- Phenylpropanoid biosynthesis: 4, 2
- Squalene and cholesterol synthesis: 4, 7
- Primary amine metabolism: 4, 6
- Geraniol degradation: 4, 11
- Nitrogen metabolism: 4, 4
- Vitamin A metabolism: 4, 13
- Zeatin biosynthesis: 3, 4
- Fluorobenzoate degradation: 3, 1
- Benzoate degradation: 3, 2
- Steroid metabolism: 3, 5
- Tetrahydrobiopterin metabolism: 3, 2
- Fatty acid biosynthesis: 3, 2
- Taurine and hypotaurine metabolism: 3, 7
- ROS detoxification: 3, 8
- Toluene degradation: 2, 3
- Atrazine degradation: 2, 2
- Oxidative phosphorylation: 2, 3
- Biosynthesis of siderophore group nonribosomal peptides: 2, 5
- Diterpenoid biosynthesis: 2, 1
- tRNA Charging: 2, 3
- Bile acid synthesis: 2, 11
- Histone phosphorylation: 2, 5
- Limonene and pinene degradation: 2, 3
- Naphthalene degradation: 2, 5
- CoA catabolism: 2, 3
- Isoquinoline alkaloid biosynthesis: 2, 2
- Selenoamino acid metabolism: 2, 6
- Carbon fixation pathways in prokaryotes: 1, 5
- Glycine, serine and threonine metabolism: 1, 1
- Ether lipid metabolism: 1, 1
- Transport, extracellular: 1, 0
- C5-branched dibasic acid metabolism: 1, 2
- Nicotine degradation: 1, 1
- Heparan sulfate degradation: 1, 1
- Glycosphingolipid metabolism: 1, 2
- Arachidonic acid metabolism: 1, 2
- D-Arginine and D-ornithine metabolism: 1, 2
- Cyanoamino acid metabolism: 1, 2
- Lipoate metabolism: 1, 2
- Carbon fixation in photosynthetic organisms: 1, 1